Ubiquinone and other terpenoid-quinone biosynthesis in Campylobacter coli 1957
Subsystem of AGORA2 Campylobacter coli 1957, a genome-scale metabolic model of Campylobacter coli 1957, version 2.01. It holds 19 reactions and 8 genes.

reaction | equation | compartment | EC | gene rule | PMID
AMMQT8r: S-adenosylmethione:2-demthylmenaquinone methyltransferase (menaquinone 8) | 2-Demethylmenaquinone 8 + S-Adenosyl-L-methionine <=> S-Adenosyl-L-homocysteine + H+ + Menaquinone 8 | cytosol | - | 887297.3.505.peg | -
CHDHR: Chorismate dehydratase | chorismate => 3-[(1-Carboxyvinyl)oxy]benzoate + H2O | cytosol | - | 887297.3.410.peg | -
ADXFTSNT: Aminodeoxyfutalosine synthase | 3-[(1-Carboxyvinyl)oxy]benzoate + S-Adenosyl-L-methionine + H2O => 6-Amino-6-deoxyfutalosine + Bicarbonate + L-methionine | cytosol | - | 887297.3.1220.peg | -
ADXFTDA: Aminodeoxyfutalosine deaminase | 6-Amino-6-deoxyfutalosine + H2O => Futalosinate + Ammonium | cytosol | - | 887297.3.1693.peg | -
FTHD: Futalosine hydrolase | Futalosinate + H2O => Dehypoxanthine futalosinate + Hypoxanthine | cytosol | - | 887297.3.1693.peg | -
DXFTOR: Dehypoxanthine futalosine:S-adenosyl-L-methionine oxidoreductase (cyclizing) | S-Adenosyl-L-methionine + Dehypoxanthine futalosinate => Cyclic dehypoxanthine futalosine + 5-Deoxyadenosine + H+ + L-methionine | cytosol | - | 887297.3.1471.peg | -
DH6NPHS: 1,4-dihydroxy-6-naphthoate synthase (predicted reaction) | Cyclic dehypoxanthine futalosine => 1,4-dihydroxy-6-naphthoate + D-Glyceraldehyde | cytosol | - | 887297.3.834.peg | -
DH6NAOT4: 1,4-dihydroxy-6-naphthoate octaprenyltransferase (predicted reaction) | 1,4-dihydroxy-6-naphthoate + H+ + all-trans-Octaprenyl diphosphate => 2-Demethylmenaquinol 8 + CO2 + Diphosphate | cytosol | - | 887297.3.136.peg or 887297.3.859.peg | -
AMMQLT8: S-adenosylmethione:2-demthylmenaquinole methyltransferase (menaquinone 8) | 2-Demethylmenaquinol 8 + S-Adenosyl-L-methionine => S-Adenosyl-L-homocysteine + H+ + Menaquinol 8 | cytosol | 2.1.1.163 | - | -
ADXFTNS: Aminodeoxyfutalosine nucleosidase | 6-Amino-6-deoxyfutalosine + H2O => Adenine + Dehypoxanthine futalosinate + H+ | cytosol | - | 887297.3.1693.peg | -
CHRPL: Chorismate pyruvate lyase | chorismate => 4-hydroxybenzoate + Pyruvate | cytosol | 4.1.3.40 | - | -
HBZOPT: Hydroxybenzoate octaprenyltransferase | 4-hydroxybenzoate + all-trans-Octaprenyl diphosphate => 3-Octaprenyl-4-hydroxybenzoate + Diphosphate | cytosol | 2.5.1.39 | - | -
OPHBDC: Octaprenyl-hydroxybenzoate decarboxylase | 3-Octaprenyl-4-hydroxybenzoate + H+ => 2-Octaprenylphenol + CO2 | cytosol | 4.1.1.- | - | -
OPHHX3: 2-Octaprenylphenol hydroxylase (anaerobic) | 2-Octaprenylphenol + 2 ATP + 3 H2O + NAD+ => 2-Octaprenyl-6-hydroxyphenol + 2 ADP + 3 H+ + NADH + 2 phosphate | cytosol | - | - | -
OHPHM: 2-octaprenyl-6-hydroxyphenol methylase | 2-Octaprenyl-6-hydroxyphenol + S-Adenosyl-L-methionine => 2-Octaprenyl-6-methoxyphenol + S-Adenosyl-L-homocysteine + H+ | cytosol | 2.1.1.222, 2.1.1.64 | - | -
OMPHHX3: 2-octaprenyl-6-methoxyphenol hydroxylase (anaerobic) | 2-Octaprenyl-6-methoxyphenol + 2 ATP + 3 H2O + NAD+ => 2-Octaprenyl-6-methoxy-1,4-benzoquinol + 2 ADP + 3 H+ + NADH + 2 phosphate | cytosol | 1.14.13.- | - | -
OMBZLM: 2-Octaprenyl-6-methoxy-benzoquinol methylase | 2-Octaprenyl-6-methoxy-1,4-benzoquinol + S-Adenosyl-L-methionine => 2-Octaprenyl-3-methyl-6-methoxy- 1,4-benzoquinol + S-Adenosyl-L-homocysteine + H+ | cytosol | 2.1.1.201 | - | -
OMMBLHX3: 2-Octaprenyl-3-methyl-6-methoxy-1,4-benzoquinol hydroxylase (anaerobic) | 2-Octaprenyl-3-methyl-6-methoxy- 1,4-benzoquinol + 2 ATP + 3 H2O + NAD+ => 2-Octaprenyl-3-methyl-5-hydroxy-6-methoxy-1,4-benzoquinol + 2 ADP + 3 H+ + NADH + 2 phosphate | cytosol | 1.14.13.- | - | -
DMQMT: 3-Dimethylubiquinonol 3-methyltransferase | 2-Octaprenyl-3-methyl-5-hydroxy-6-methoxy-1,4-benzoquinol + S-Adenosyl-L-methionine => S-Adenosyl-L-homocysteine + H+ + Ubiquinol-8 | cytosol | 2.1.1.64 | - | -

Genes: 887297.3.1693.peg, 887297.3.1220.peg, 887297.3.505.peg, 887297.3.410.peg, 887297.3.136.peg, 887297.3.859.peg, 887297.3.834.peg, 887297.3.1471.peg